Nitrogen metabolism in Salmonella enterica subsp enterica serovar Enteritidis str CDC 2010K 1565
Subsystem of AGORA2 Salmonella enterica subsp enterica serovar Enteritidis str CDC 2010K 1565, a genome-scale metabolic model of Salmonella enterica subsp enterica serovar Enteritidis str CDC 2010K 1565, version 2.01. It holds 3 reactions and 2 genes.

1. nitric oxide dioxygenase, EC 1.14.12.17
   NADH + 2 Nitric oxide + 2 O2 → H+ + NAD+ + 2 Nitrate  (cytosol)
   Genes: 886719.3.1272_88.peg

2. nitric oxide dioxygenase, EC 1.14.12.17
   NADPH + 2 Nitric oxide + 2 O2 → H+ + NADP+ + 2 Nitrate  (cytosol)
   Genes: 886719.3.1272_88.peg

3. Ureidoglycolate hydrolase, EC 3.5.3.19
   H2O + 2 H+ + (-)-Ureidoglycolate → CO2 + glyoxylate + 2 Ammonium  (cytosol)
   Genes: SEEE1565_RS44775